One subsystem of AGORA2 Escherichia coli DEC5A, a genome-scale metabolic model of Escherichia coli DEC5A, version 2.01: 21 reactions and 25 genes.

reaction | equation | compartment | EC | gene rule | PMID
acetyl-CoA C-acyltransferase (butanoyl-CoA) (r) | Acetyl-CoA + Butanoyl-CoA <-> 3-Oxohexanoyl-CoA + CoA | cytosol | 2.3.1.16 | (WP_000531971.1 or WP_000438736.1 or ECDEC5A_RS03580 or ECDEC5A_RS11085) or (WP_000656027.1 or ECDEC5A_RS03580 or ECDEC5A_RS08870 or ECDEC5A_RS11085) | -
acetyl-CoA C-acyltransferase (hexanoyl-CoA) (r) | Acetyl-CoA + Hexanoyl-CoA (n-C6:0CoA) <-> 3-Oxooctanoyl-CoA + CoA | cytosol | 2.3.1.16 | WP_000531971.1 or WP_000438736.1 or ECDEC5A_RS03580 or ECDEC5A_RS11085 | -
acetyl-CoA C-acyltransferase (octanoyl-CoA) (r) | Acetyl-CoA + Octanoyl-CoA (n-C8:0CoA) <-> 3-Oxodecanoyl-CoA + CoA | cytosol | 2.3.1.16 | ECDEC5A_RS11085 or WP_000438736.1 or WP_000531971.1 or ECDEC5A_RS03580 | -
acetyl-CoA C-acyltransferase (decanoyl-CoA) (r) | Acetyl-CoA + Decanoyl-CoA (n-C10:0CoA) <-> 3-Oxododecanoyl-CoA + CoA | cytosol | 2.3.1.16 | ECDEC5A_RS03580 or WP_000531971.1 or WP_000438736.1 or ECDEC5A_RS11085 | -
acetyl-CoA C-acyltransferase (dodecanoyl-CoA) (r) | Acetyl-CoA + Dodecanoyl-CoA (n-C12:0CoA) <-> 3-Oxotetradecanoyl-CoA + CoA | cytosol | 2.3.1.16 | ECDEC5A_RS03580 or WP_000531971.1 or WP_000438736.1 or ECDEC5A_RS11085 | -
acetyl-CoA C-acyltransferase (tetradecanoyl-CoA) (r) | Acetyl-CoA + Tetradecanoyl-CoA (n-C14:0CoA) <-> 3-oxopalmitoyl-CoA(4-) + CoA | cytosol | 2.3.1.16 | ECDEC5A_RS11085 or ECDEC5A_RS03580 or WP_000438736.1 or WP_000531971.1 | -
O-Acylcarnitine acylhydrolase | H2O + O-Acylcarnitine <-> R total + L-Carnitine + H+ | cytosol | - | ECDEC5A_RS00280 or WP_000815433.1 | -
crotonobetainyl-CoA: carnitine CoA transferase | L-Carnitine + crotonobetainyl-CoA <-> L-Carnitinyl-CoA + crotonobetaine | cytosol | 2.8.3.21 | ECDEC5A_RS23725 | -
Butyrobetainyl-CoA conversion to crotonobetainyl-CoA | gamma-butyrobetainyl-CoA + NAD+ <-> crotonobetainyl-CoA + H+ + NADH | cytosol | - | - | -
Acylcoa Hydrolase, Cis, Cis-11, 14-Eicosadienoyl Coenzyme A | cis,cis-11,14-eicosadienoyl-CoA + H2O -> CoA + Cis,Cis-11,14-Eicosadienoic Acid + H+ | cytosol | - | ECDEC5A_RS12220 or WP_000419031.1 or ECDEC5A_RS22155 | -
(13Z,16Z)-Docosadi-13,16-enoyl-CoA hydrolase | (13Z,16Z)-Docosadi-13,16-enoyl-CoA + H2O <-> CoA + 13,16-Docosadienoic acid + 2 H+ | cytosol | - | ECDEC5A_RS22155 or ECDEC5A_RS12220 or WP_000419031.1 | -
fatty-acyl-ACP hydrolase | H2O + Octanoyl-ACP (n-C8:0ACP) -> acyl carrier protein + H+ + octanoate (n-C8:0) | cytosol | 3.1.2.21 | ECDEC5A_RS22155 or ECDEC5A_RS12220 or WP_000419031.1 | -
Acetyl Coenzyme A Acp Transacylase | acyl carrier protein + Acetyl-CoA <-> Acetyl-ACP + CoA | cytosol | 2.3.1.38 | (ECDEC5A_RS18660 or ECDEC5A_RS18315) and ECDEC5A_RS18335 | -
fatty-acyl-ACP hydrolase | Decanoyl-ACP (n-C10:0ACP) + H2O <-> acyl carrier protein + caprate + H+ | cytosol | - | ECDEC5A_RS12220 or WP_000419031.1 or ECDEC5A_RS22155 | -
Malonyl Coenzyme A-Acp Transacylase | acyl carrier protein + Malonyl-CoA <-> CoA + Malonyl-[acyl-carrier protein] | cytosol | 2.3.1.85 | ECDEC5A_RS27405 or ECDEC5A_RS18655 or ECDEC5A_RS18330 | -
(3S)-3-Hydroxyacyl-CoA:NAD+ oxidoreductase | (S)-3-Hydroxyacyl-CoA + NAD+ <-> 3-Oxoacyl-CoA + H+ + NADH | cytosol | - | ECDEC5A_RS11090 or ECDEC5A_RS03575 | -
Palmitoyl Coenzyme A Hydrolase | clupanodonyl CoA + H2O -> clupanodonic acid + CoA + H+ | cytosol | 3.1.2.2 | ECDEC5A_RS12220 or WP_000419031.1 or ECDEC5A_RS22155 | -
Palmitoyl Coenzyme A Hydrolase | 11Z,14Z,17Z-Eicosatrienoyl Coenzyme A + H2O -> 11,14,17-Eicosatrienoic acid + CoA + H+ | cytosol | 3.1.2.2 | WP_000419031.1 or ECDEC5A_RS12220 or ECDEC5A_RS22155 | -
Palmitoyl Coenzyme A Hydrolase | adrenyl coenzyme A + H2O -> adrenic acid + CoA + H+ | cytosol | 3.1.2.2 | ECDEC5A_RS22155 or ECDEC5A_RS12220 or WP_000419031.1 | -
Palmitoyl-CoA:retinol O-acyltransferase | O2 + Palmitoyl-CoA (n-C16:0CoA) + All-trans-Retinol -> Retinyl Palmitate + CoA + H2O | cytosol | - | ECDEC5A_RS11500 or WP_000086713.1 or WP_000582946.1 | -
(5-Glutamyl)-Peptide:Amino-Acid 5-Glutamyltransferase Arachidonic Acid Metabolism | H2O + leukotriene C4(2-) <-> L-glutamate + Leukotriene D4 | cytosol | 3.4.19.14 | WP_000568412.1 or WP_000513768.1 | -

Subsystem: Fatty acid oxidation